One subsystem of SRR9222439.asm1 (Gibbons-Lab/2021_microbiome_course_data), a genome-scale metabolic model of an organism or community that the file does not name: 21 reactions and 21 genes.
The model file names no subsystems; reactions are grouped by the subsystem or pathway that their identifiers have in BiGG, VMH, KEGG or MetaCyc, so a group may be only a fragment of its pathway.

- L-Alanine + (S)-Methylmalonate semialdehyde ⇌ L-3-Amino-isobutanoate + Pyruvate in the cytosol. L 3 aminoisobutyrate transaminase, encoded by k141_18_78.
- 2-Oxobutanoate + H+ + Pyruvate → (S)-2-Aceto-2-hydroxybutanoate + CO2 in the cytosol. 2-aceto-2-hydroxybutanoate synthase (EC 2.2.1.6), encoded by k141_28_16 or k141_38_86 or k141_38_91 or (k141_28_16 and k141_38_86) or (k141_38_86 and k141_38_91). Rhea 27654, 27655; KEGG R08648; MetaNetX MNXR95260.
- (S)-2-Aceto-2-hydroxybutanoate + H+ + NADPH ⇌ (R)-2,3-Dihydroxy-3-methylpentanoate + NADP+ in the cytosol. Ketol-acid reductoisomerase (2-Acetolactate) (EC 1.1.1.86), encoded by k141_38_87. Rhea 13493, 13494; MetaNetX MNXR100902.
- (R)-2,3-Dihydroxy-3-methylpentanoate → (S)-3-Methyl-2-oxopentanoate + H2O in the cytosol. Dihydroxy-acid dehydratase (2,3-dihydroxy-3-methylpentanoate) (EC 4.2.1.9), encoded by k141_76_209. Rhea 27694, 27695; KEGG R05070; MetaNetX MNXR97359.
- H+ + 2 Pyruvate → (S)-2-Acetolactate + CO2 in the cytosol. Acetolactate synthase (EC 2.2.1.6), encoded by k141_28_16 or k141_38_86 or k141_38_91 or (k141_28_16 and k141_38_86) or (k141_38_86 and k141_38_91). Rhea 25249, 25250; KEGG R00226; MetaNetX MNXR95271.
- (R)-2,3-Dihydroxy-3-methylbutanoate + NADP+ ⇌ (S)-2-Acetolactate + H+ + NADPH in the cytosol. Ketol-acid reductoisomerase (2,3-dihydroxy-3-methylbutanoate) (EC 1.1.1.383, 1.1.1.86), encoded by k141_38_87. Rhea 22068, 22069; KEGG R04439; MetaNetX MNXR97523.
- 3-Methyl-2-oxobutanoate + L-Alanine ⇌ Pyruvate + L-Valine in the cytosol. Valine-pyruvate aminotransferase (EC 2.6.1.66), encoded by k141_38_115 or k141_76_389. Rhea 22912, 22913; KEGG R01215; MetaNetX MNXR105217.
- 2-Oxoglutarate + L-Valine ⇌ 3-Methyl-2-oxobutanoate + L-Glutamate in the cytosol. Valine transaminase (EC 2.6.1.42, 2.6.1.6), encoded by k141_38_2. Rhea 24813, 24814; KEGG R01214; MetaNetX MNXR96230.
- 3-Methyl-2-oxobutanoate + Acetyl-CoA + H2O → 3-Carboxy-3-hydroxy-4-methylpentanoate + CoA + H+ in the cytosol. 2-isopropylmalate synthase (EC 2.3.3.13), encoded by k141_76_39. Rhea 21524, 21525; KEGG R01213; MetaNetX MNXR100879.
- 2-Isopropylmaleate + H2O ⇌ 3-Carboxy-3-hydroxy-4-methylpentanoate in the cytosol. 2-isopropylmalate hydratase (EC 4.2.1.33), encoded by k141_38_88 or k141_38_89 or k141_76_166 or k141_76_167 or (k141_38_88 and k141_38_89) or (k141_38_88 and k141_76_167) or (k141_38_89 and k141_76_166). Rhea 16293, 16294; KEGG R03968; MetaNetX MNXR100826.
- (S)-3-Hydroxyisobutyryl-CoA + H2O → 3-Hydroxy-2-methylpropanoate + CoA + H+ in the cytosol. 3-hydroxyisobutyryl-CoA hydrolase (EC 3.1.2.4), no gene assigned. MetaNetX MNXR137943.
- 2 Isobutyryl-CoA + O2 → 2 2-Methylprop-2-enoyl-CoA + 2 H2O in the cytosol. Acyl CoA dehydrogenase  isobutyryl CoA (EC 1.3.99.2), encoded by k141_18_58. MetaNetX MNXR95362.
- (R)-2,3-Dihydroxy-3-methylbutanoate → 3-Methyl-2-oxobutanoate + H2O in the cytosol. Dihydroxy-acid dehydratase (2,3-dihydroxy-3-methylbutanoate) (EC 4.2.1.9), encoded by k141_76_209. Rhea 24809, 24810; KEGG R04441; MetaNetX MNXR97358.
- 2 methylbutyraldehyde + NADH ⇌ H+ + Isobutanol + NAD+ in the cytosol. IBHH, encoded by k141_67_92.
- 3-Carboxy-2-hydroxy-4-methylpentanoate + NAD+ → 3-Carboxy-4-methyl-2-oxopentanoate + H+ + NADH in the cytosol. 3-isopropylmalate dehydrogenase (EC 1.1.1.85), encoded by k141_38_90. Rhea 10892, 10893; KEGG R04426; MetaNetX MNXR100878.
- 3-Carboxy-4-methyl-2-oxopentanoate + H+ → 4-Methyl-2-oxopentanoate + CO2 in the cytosol. 2-Oxo-4-methyl-3-carboxypentanoate decarboxylation (EC 1.1.1.85), encoded by k141_38_90 (can also be spontaneous). Rhea 25078, 25079; KEGG R01652; MetaNetX MNXR102180.
- 3-Carboxy-2-hydroxy-4-methylpentanoate ⇌ 2-Isopropylmaleate + H2O in the cytosol. 3-isopropylmalate dehydratase (EC 4.2.1.33), encoded by k141_38_88 or k141_38_89 or (k141_38_88 and k141_38_89) or (k141_38_88 and k141_76_167) or (k141_38_89 and k141_76_166) or (k141_76_166 and k141_76_167). Rhea 10676, 10677; KEGG R04001; MetaNetX MNXR100827.
- 3-Methylbutanoic acid + ATP + CoA → AMP + Isovaleryl-CoA + Diphosphate in the cytosol. Isovaleryl CoA synthetase, encoded by k141_56_215.
- FAD + 2-methylbutanoyl-CoA → Trans-2-Methylbut-2-enoyl-CoA + FADH2 + 4 H+ in the cytosol. MB2CFO, encoded by k141_18_58.
- L-Threonine → 2-Oxobutanoate + Ammonium in the cytosol. L-threonine deaminase (EC 4.3.1.19), encoded by k141_20_10 or k141_28_16 or k141_38_86 or k141_56_237 or k141_56_238. Rhea 22108, 22109; KEGG R00996; MetaNetX MNXR104714.
- 2-Oxobutanoate + Hydroxy ethyl Thiamin diphosphate → (S)-2-Aceto-2-hydroxybutanoate + Thiamine diphosphate in the cytosol. Isoleucine biosynthesi step i, encoded by k141_38_91 or (k141_38_86 and k141_38_91). MetaNetX MNXR105294.

Subsystem: Valine, leucine, and isoleucine metabolism